Pyrimidine metabolism in Desulfosudis oleivorans Hxd3
Subsystem of KBase model GCF_000018405.1, a genome-scale metabolic model of Desulfosudis oleivorans Hxd3. It holds 27 reactions and 26 genes.
The model file names no subsystems; reactions are grouped by the subsystem or pathway that their identifiers have in BiGG, VMH, KEGG or MetaCyc, so a group may be only a fragment of its pathway.

1. ATP:CMP phosphotransferase (rxn00364_c0), EC 2.7.4.14, 2.7.4.25
   ATP + CMP + H+ ⇌ ADP + CDP  (cytosol)
   Genes: DOLE_RS10165 and DOLE_RS10865 and DOLE_RS12300 and DOLE_RS12295 and DOLE_RS07765

2. ATP:CDP phosphotransferase (rxn00409_c0), EC 2.7.4.6
   ATP + CDP ⇌ ADP + CTP  (cytosol)
   Genes: DOLE_RS13480

3. 2'-Deoxyuridine 5'-triphosphate:oxydized-thioredoxin 2'-oxidoreductase (rxn05235_c0), EC 1.17.4.2
   CTP + trdrd → H2O + dCTP + trdox  (cytosol)
   Genes: DOLE_RS13185

4. ATP:dCDP phosphotransferase (rxn01673_c0), EC 2.7.4.6
   ATP + dCDP ⇌ ADP + dCTP  (cytosol)
   Genes: DOLE_RS13480

5. NADPH:oxidized-thioredoxin oxidoreductase (rxn05289_c0), EC 1.6.4.5, 1.8.1.9
   NADPH + H+ + trdox ⇌ NADP + trdrd  (cytosol)
   Genes: DOLE_RS07780

6. 2'-Deoxyuridine 5'-triphosphate:oxydized-thioredoxin 2'-oxidoreductase (rxn05236_c0), EC 1.17.4.2
   UTP + trdrd → H2O + dUTP + trdox  (cytosol)
   Genes: DOLE_RS13185

7. ATP:dUDP phosphotransferase (rxn01678_c0), EC 2.7.4.6
   ATP + dUDP ⇌ ADP + dUTP  (cytosol)
   Genes: DOLE_RS13480

8. dUTP nucleotidohydrolase (rxn01519_c0), EC 3.6.1.19, 3.6.1.23
   H2O + dUTP → PPi + 2 H+ + dUMP  (cytosol)
   Genes: DOLE_RS15580

9. 2'-Deoxyuridine 5'-monophosphate phosphohydrolase (rxn01521_c0), EC 3.1.3.5
   H2O + dUMP → Phosphate + Deoxyuridine  (cytosol)
   Genes: DOLE_RS05955

10. 5,10-Methylenetetrahydrofolate:dUMP C-methyltransferase (rxn01520_c0), EC 2.1.1.45
   5-10-Methylenetetrahydrofolate + dUMP → dTMP + Dihydrofolate  (cytosol)
   Genes: DOLE_RS08970

11. ATP:dTMP phosphotransferase (rxn01513_c0), EC 2.7.4.12, 2.7.4.13, 2.7.4.9
   ATP + H+ + dTMP ⇌ ADP + dTDP  (cytosol)
   Genes: DOLE_RS05885 and DOLE_RS05965

12. ATP:dTDP phosphotransferase (rxn01512_c0), EC 2.7.4.6
   ATP + dTDP ⇌ ADP + TTP  (cytosol)
   Genes: DOLE_RS13480

13. UTP:ammonia ligase(ADP-forming) (rxn00410_c0), EC 6.3.4.2
   ATP + NH3 + UTP ⇌ ADP + Phosphate + CTP + 2 H+  (cytosol)
   Genes: DOLE_RS01720

14. ATP:dCMP phosphotransferase (rxn01219_c0), EC 2.7.4.14, 2.7.4.25
   ATP + H+ + dCMP ⇌ ADP + dCDP  (cytosol)
   Genes: DOLE_RS10165 and DOLE_RS10865 and DOLE_RS12300 and DOLE_RS12295 and DOLE_RS07765

15. Orotidine-5'-phosphate:diphosphate phospho-alpha-D-ribosyl-transferase (rxn01362_c0), EC 2.4.2.10
   PRPP + Orotate → PPi + H+ + Orotidylic acid  (cytosol)
   Genes: DOLE_RS16345

16. orotidine-5'-phosphate carboxy-lyase (UMP-forming) (rxn00710_c0), EC 4.1.1.23
   H+ + Orotidylic acid → CO2 + UMP  (cytosol)
   Genes: DOLE_RS13175

17. UDP-glucose glucophosphohydrolase (rxn00212_c0), EC 3.6.1.45, 3.6.1.8, 3.6.1.9
   2 H+ + Glucose-1-phosphate + UMP → H2O + UDP-glucose  (cytosol)

18. ATP:UMP phosphotransferase (rxn00119_c0), EC 2.7.4.14, 2.7.4.22, 2.7.4.4
   ATP + H+ + UMP → ADP + UDP  (cytosol)

19. (S)-Dihydroorotate amidohydrolase (rxn01465_c0), EC 3.5.2.3
   H2O + S-Dihydroorotate ⇌ H+ + N-Carbamoyl-L-aspartate  (cytosol)
   Genes: DOLE_RS02610

20. ITP:cytidine 5'-phosphotransferase (rxn00707_c0), EC 2.7.1.48
   ITP + Cytidine ⇌ CMP + H+ + IDP  (cytosol)
   Genes: DOLE_RS10165 and DOLE_RS10865 and DOLE_RS12300 and DOLE_RS12295 and DOLE_RS07765

21. hydrogen-carbonate:L-glutamine amido-ligase (ADP-forming, carbamate-phosphorylating) (rxn00414_c0), EC 6.3.5.5
   H2O + 2 ATP + L-Glutamine + H2CO3 → 2 ADP + Phosphate + L-Glutamate + 2 H+ + Carbamoylphosphate  (cytosol)
   Genes: DOLE_RS00595 and DOLE_RS00600 and DOLE_RS07440

22. Carbamoyl-phosphate:L-aspartate carbamoyltransferase (rxn01018_c0), EC 2.1.3.2
   L-Aspartate + Carbamoylphosphate → Phosphate + H+ + N-Carbamoyl-L-aspartate  (cytosol)
   Genes: DOLE_RS02605

23. Uridine:phosphate alpha-D-ribosyltransferase (rxn01366_c0), EC 2.4.2.2, 2.4.2.3
   Phosphate + Uridine ⇌ Uracil + Ribose 1-phosphate  (cytosol)
   Genes: DOLE_RS08810

24. uracil hydro-lyase (adding D-ribose 5-phosphate;pseudouridine-5'-phosphate-forming) (rxn00776_c0), EC 3.2.-.-, 4.2.1.70
   Uracil + ribose-5-phosphate → H2O + Pseudouridine 5'-phosphate  (cytosol)
   Genes: (DOLE_RS02350 and DOLE_RS15595) or DOLE_RS14525

25. UMP:diphosphate phospho-alpha-D-ribosyltransferase (rxn00711_c0), EC 2.4.2.9
   Uracil + PRPP → PPi + H+ + UMP  (cytosol)
   Genes: DOLE_RS16435

26. ATP:UDP phosphotransferase (rxn00117_c0), EC 2.7.4.6
   ATP + UDP ⇌ ADP + UTP  (cytosol)
   Genes: DOLE_RS13480

27. UTP:L-glutamine amido-ligase (ADP-forming) (rxn00412_c0), EC 6.3.4.2
   H2O + ATP + L-Glutamine + UTP → ADP + Phosphate + L-Glutamate + CTP + 2 H+  (cytosol)
   Genes: DOLE_RS01720